Fatty acid metabolism - Aquitalea sp. USM4
KEGG pathway aqs01212
Organism: Aquitalea sp. USM4 (Prokaryotes > Bacteria > Betaproteobacteria > Aquitalea)
Genes are placed on KEGG's reference pathway by orthology. The organism may not use every step.
Class: Pathway map

## Fatty acid biosynthesis, elongation (module M00083, complete in this genome)
1. Acetyl-[acyl-carrier protein] + Malonyl-[acyl-carrier protein] => Acetoacetyl-[acp]. Acetyl-[acyl-carrier protein] + Malonyl-[acyl-carrier protein] <=> Acetoacetyl-[acp] + CO2 + Acyl-carrier protein (R04355, EC 2.3.1.179, 2.3.1.41). Catalysed by 3-oxoacyl-[acyl-carrier-protein] synthase I: DKK66_12285; 3-oxoacyl-[acyl-carrier-protein] synthase II: DKK66_02920, DKK66_12310, fabF (DKK66_12790).
2. Acetoacetyl-[acp] => (3R)-3-Hydroxybutanoyl-[acyl-carrier protein]. (3R)-3-Hydroxybutanoyl-[acyl-carrier protein] + NADP+ <=> Acetoacetyl-[acp] + NADPH + H+ (R04533, EC 1.1.1.100). Catalysed by 3-oxoacyl-[acyl-carrier protein] reductase: DKK66_02050, DKK66_11740, DKK66_12300, fabG (DKK66_12780), DKK66_16980.
3. (3R)-3-Hydroxybutanoyl-[acyl-carrier protein] => But-2-enoyl-[acyl-carrier protein]. (3R)-3-Hydroxybutanoyl-[acyl-carrier protein] <=> But-2-enoyl-[acyl-carrier protein] + H2O (R04428, EC 4.2.1.59). Catalysed by 3-hydroxyacyl-[acyl-carrier-protein] dehydratase: DKK66_12255, DKK66_12305, fabZ (DKK66_18045).
4. But-2-enoyl-[acyl-carrier protein] => Butyryl-[acp]. Butyryl-[acp] + NAD+ <=> But-2-enoyl-[acyl-carrier protein] + NADH + H+ (R04429, EC 1.3.1.9). Catalysed by enoyl-[acyl-carrier protein] reductase I: DKK66_02040, DKK66_11130. Alternatively: Butyryl-[acp] + NADP+ <=> But-2-enoyl-[acyl-carrier protein] + NADPH + H+ (R04430, EC 1.3.1.10). Catalysed by enoyl-[acyl-carrier protein] reductase I: DKK66_02040, DKK66_11130.
5. Butyryl-[acp] + Malonyl-[acyl-carrier protein] => 3-Oxohexanoyl-[acp]. Butyryl-[acp] + Malonyl-[acyl-carrier protein] <=> 3-Oxohexanoyl-[acp] + CO2 + Acyl-carrier protein (R04952, EC 2.3.1.179, 2.3.1.41). Catalysed by 3-oxoacyl-[acyl-carrier-protein] synthase I: DKK66_12285; 3-oxoacyl-[acyl-carrier-protein] synthase II: DKK66_02920, DKK66_12310, fabF.
6. 3-Oxohexanoyl-[acp] => (3R)-3-Hydroxyhexanoyl-[acyl-carrier protein]. (3R)-3-Hydroxyhexanoyl-[acyl-carrier protein] + NADP+ <=> 3-Oxohexanoyl-[acp] + NADPH + H+ (R04953, EC 1.1.1.100). Catalysed by 3-oxoacyl-[acyl-carrier protein] reductase: DKK66_02050, DKK66_11740, DKK66_12300, fabG, DKK66_16980.
7. (3R)-3-Hydroxyhexanoyl-[acyl-carrier protein] => trans-Hex-2-enoyl-[acp]. (3R)-3-Hydroxyhexanoyl-[acyl-carrier protein] <=> trans-Hex-2-enoyl-[acp] + H2O (R04954, EC 4.2.1.59). Catalysed by 3-hydroxyacyl-[acyl-carrier-protein] dehydratase: DKK66_12255, DKK66_12305, fabZ.
8. trans-Hex-2-enoyl-[acp] => Hexanoyl-[acp]. Hexanoyl-[acp] + NAD+ <=> trans-Hex-2-enoyl-[acp] + NADH + H+ (R04955, EC 1.3.1.9). Catalysed by enoyl-[acyl-carrier protein] reductase I: DKK66_02040, DKK66_11130. Alternatively: Hexanoyl-[acp] + NADP+ <=> trans-Hex-2-enoyl-[acp] + NADPH + H+ (R04956, EC 1.3.1.10). Catalysed by enoyl-[acyl-carrier protein] reductase I: DKK66_02040, DKK66_11130.
9. Hexanoyl-[acp] + Malonyl-[acyl-carrier protein] => 3-Oxooctanoyl-[acp]. Hexanoyl-[acp] + Malonyl-[acyl-carrier protein] <=> 3-Oxooctanoyl-[acp] + CO2 + Acyl-carrier protein (R04957, EC 2.3.1.179, 2.3.1.41). Catalysed by 3-oxoacyl-[acyl-carrier-protein] synthase I: DKK66_12285; 3-oxoacyl-[acyl-carrier-protein] synthase II: DKK66_02920, DKK66_12310, fabF.
10. 3-Oxooctanoyl-[acp] => (3R)-3-Hydroxyoctanoyl-[acyl-carrier protein]. (3R)-3-Hydroxyoctanoyl-[acyl-carrier protein] + NADP+ <=> 3-Oxooctanoyl-[acp] + NADPH + H+ (R04536, EC 1.1.1.100). Catalysed by 3-oxoacyl-[acyl-carrier protein] reductase: DKK66_02050, DKK66_11740, DKK66_12300, fabG, DKK66_16980.
11. (3R)-3-Hydroxyoctanoyl-[acyl-carrier protein] => trans-Oct-2-enoyl-[acp]. (3R)-3-Hydroxyoctanoyl-[acyl-carrier protein] <=> trans-Oct-2-enoyl-[acp] + H2O (R04537, EC 4.2.1.59). Catalysed by 3-hydroxyacyl-[acyl-carrier-protein] dehydratase: DKK66_12255, DKK66_12305, fabZ.
12. trans-Oct-2-enoyl-[acp] => Octanoyl-[acp]. Octanoyl-[acp] + NAD+ <=> trans-Oct-2-enoyl-[acp] + NADH + H+ (R04958, EC 1.3.1.9). Catalysed by enoyl-[acyl-carrier protein] reductase I: DKK66_02040, DKK66_11130. Alternatively: Octanoyl-[acp] + NADP+ <=> trans-Oct-2-enoyl-[acp] + NADPH + H+ (R04959, EC 1.3.1.10). Catalysed by enoyl-[acyl-carrier protein] reductase I: DKK66_02040, DKK66_11130.
13. Octanoyl-[acp] + Malonyl-[acyl-carrier protein] => 3-Oxodecanoyl-[acp]. Octanoyl-[acp] + Malonyl-[acyl-carrier protein] <=> 3-Oxodecanoyl-[acp] + CO2 + Acyl-carrier protein (R04960, EC 2.3.1.179, 2.3.1.41). Catalysed by 3-oxoacyl-[acyl-carrier-protein] synthase I: DKK66_12285; 3-oxoacyl-[acyl-carrier-protein] synthase II: DKK66_02920, DKK66_12310, fabF.
14. 3-Oxodecanoyl-[acp] => (3R)-3-Hydroxydecanoyl-[acyl-carrier protein]. (3R)-3-Hydroxydecanoyl-[acyl-carrier protein] + NADP+ <=> 3-Oxodecanoyl-[acp] + NADPH (R04534, EC 1.1.1.100). Catalysed by 3-oxoacyl-[acyl-carrier protein] reductase: DKK66_02050, DKK66_11740, DKK66_12300, fabG, DKK66_16980.
15. (3R)-3-Hydroxydecanoyl-[acyl-carrier protein] => trans-Dec-2-enoyl-[acp]. (3R)-3-Hydroxydecanoyl-[acyl-carrier protein] <=> trans-Dec-2-enoyl-[acp] + H2O (R04535, EC 4.2.1.59). Catalysed by 3-hydroxyacyl-[acyl-carrier-protein] dehydratase: DKK66_12255, DKK66_12305, fabZ.
16. trans-Dec-2-enoyl-[acp] => Decanoyl-[acp]. Decanoyl-[acp] + NAD+ <=> trans-Dec-2-enoyl-[acp] + NADH + H+ (R04961, EC 1.3.1.9). Catalysed by enoyl-[acyl-carrier protein] reductase I: DKK66_02040, DKK66_11130. Alternatively: Decanoyl-[acp] + NADP+ <=> trans-Dec-2-enoyl-[acp] + NADPH + H+ (R04962, EC 1.3.1.10). Catalysed by enoyl-[acyl-carrier protein] reductase I: DKK66_02040, DKK66_11130.
17. Decanoyl-[acp] + Malonyl-[acyl-carrier protein] => 3-Oxododecanoyl-[acp]. Decanoyl-[acp] + Malonyl-[acyl-carrier protein] <=> 3-Oxododecanoyl-[acp] + CO2 + Acyl-carrier protein (R04963, EC 2.3.1.179, 2.3.1.41). Catalysed by 3-oxoacyl-[acyl-carrier-protein] synthase I: DKK66_12285; 3-oxoacyl-[acyl-carrier-protein] synthase II: DKK66_02920, DKK66_12310, fabF.
18. 3-Oxododecanoyl-[acp] => (3R)-3-Hydroxydodecanoyl-[acyl-carrier protein]. (3R)-3-Hydroxydodecanoyl-[acyl-carrier protein] + NADP+ <=> 3-Oxododecanoyl-[acp] + NADPH + H+ (R04964, EC 1.1.1.100). Catalysed by 3-oxoacyl-[acyl-carrier protein] reductase: DKK66_02050, DKK66_11740, DKK66_12300, fabG, DKK66_16980.
19. (3R)-3-Hydroxydodecanoyl-[acyl-carrier protein] => trans-Dodec-2-enoyl-[acp]. (3R)-3-Hydroxydodecanoyl-[acyl-carrier protein] <=> trans-Dodec-2-enoyl-[acp] + H2O (R04965, EC 4.2.1.59). Catalysed by 3-hydroxyacyl-[acyl-carrier-protein] dehydratase: DKK66_12255, DKK66_12305, fabZ.
20. trans-Dodec-2-enoyl-[acp] => Dodecanoyl-[acyl-carrier protein]. Dodecanoyl-[acyl-carrier protein] + NAD+ <=> trans-Dodec-2-enoyl-[acp] + NADH + H+ (R04724, EC 1.3.1.9). Catalysed by enoyl-[acyl-carrier protein] reductase I: DKK66_02040, DKK66_11130. Alternatively: Dodecanoyl-[acyl-carrier protein] + NADP+ <=> trans-Dodec-2-enoyl-[acp] + NADPH + H+ (R04725, EC 1.3.1.10). Catalysed by enoyl-[acyl-carrier protein] reductase I: DKK66_02040, DKK66_11130.
21. Dodecanoyl-[acyl-carrier protein] + Malonyl-[acyl-carrier protein] => 3-Oxotetradecanoyl-[acp]. Dodecanoyl-[acyl-carrier protein] + Malonyl-[acyl-carrier protein] <=> 3-Oxotetradecanoyl-[acp] + CO2 + Acyl-carrier protein (R04726, EC 2.3.1.179, 2.3.1.41). Catalysed by 3-oxoacyl-[acyl-carrier-protein] synthase I: DKK66_12285; 3-oxoacyl-[acyl-carrier-protein] synthase II: DKK66_02920, DKK66_12310, fabF.
22. 3-Oxotetradecanoyl-[acp] => (3R)-3-Hydroxytetradecanoyl-[acyl-carrier protein]. (3R)-3-Hydroxytetradecanoyl-[acyl-carrier protein] + NADP+ <=> 3-Oxotetradecanoyl-[acp] + NADPH + H+ (R04566, EC 1.1.1.100). Catalysed by 3-oxoacyl-[acyl-carrier protein] reductase: DKK66_02050, DKK66_11740, DKK66_12300, fabG, DKK66_16980.
23. (3R)-3-Hydroxytetradecanoyl-[acyl-carrier protein] => trans-Tetradec-2-enoyl-[acp]. (3R)-3-Hydroxytetradecanoyl-[acyl-carrier protein] <=> trans-Tetradec-2-enoyl-[acp] + H2O (R04568, EC 4.2.1.59). Catalysed by 3-hydroxyacyl-[acyl-carrier-protein] dehydratase: DKK66_12255, DKK66_12305, fabZ.
24. trans-Tetradec-2-enoyl-[acp] => Tetradecanoyl-[acp]. Tetradecanoyl-[acp] + NAD+ <=> trans-Tetradec-2-enoyl-[acp] + NADH + H+ (R04966, EC 1.3.1.9). Catalysed by enoyl-[acyl-carrier protein] reductase I: DKK66_02040, DKK66_11130. Alternatively: Tetradecanoyl-[acp] + NADP+ <=> trans-Tetradec-2-enoyl-[acp] + NADPH + H+ (R04967, EC 1.3.1.10). Catalysed by enoyl-[acyl-carrier protein] reductase I: DKK66_02040, DKK66_11130.
25. Tetradecanoyl-[acp] + Malonyl-[acyl-carrier protein] => 3-Oxohexadecanoyl-[acp]. Tetradecanoyl-[acp] + Malonyl-[acyl-carrier protein] <=> 3-Oxohexadecanoyl-[acp] + CO2 + Acyl-carrier protein (R04968, EC 2.3.1.179, 2.3.1.41). Catalysed by 3-oxoacyl-[acyl-carrier-protein] synthase I: DKK66_12285; 3-oxoacyl-[acyl-carrier-protein] synthase II: DKK66_02920, DKK66_12310, fabF.
26. 3-Oxohexadecanoyl-[acp] => (3R)-3-Hydroxypalmitoyl-[acyl-carrier protein]. (3R)-3-Hydroxypalmitoyl-[acyl-carrier protein] + NADP+ <=> 3-Oxohexadecanoyl-[acp] + NADPH + H+ (R04543, EC 1.1.1.100). Catalysed by 3-oxoacyl-[acyl-carrier protein] reductase: DKK66_02050, DKK66_11740, DKK66_12300, fabG, DKK66_16980.
27. (3R)-3-Hydroxypalmitoyl-[acyl-carrier protein] => trans-Hexadec-2-enoyl-[acp]. (3R)-3-Hydroxypalmitoyl-[acyl-carrier protein] <=> trans-Hexadec-2-enoyl-[acp] + H2O (R04544, EC 4.2.1.59). Catalysed by 3-hydroxyacyl-[acyl-carrier-protein] dehydratase: DKK66_12255, DKK66_12305, fabZ.
28. trans-Hexadec-2-enoyl-[acp] => Hexadecanoyl-[acp]. Hexadecanoyl-[acp] + NAD+ <=> trans-Hexadec-2-enoyl-[acp] + NADH + H+ (R04969, EC 1.3.1.9). Catalysed by enoyl-[acyl-carrier protein] reductase I: DKK66_02040, DKK66_11130. Alternatively: Hexadecanoyl-[acp] + NADP+ <=> trans-Hexadec-2-enoyl-[acp] + NADPH + H+ (R04970, EC 1.3.1.10). Catalysed by enoyl-[acyl-carrier protein] reductase I: DKK66_02040, DKK66_11130.

## Fatty acid biosynthesis, initiation (module M00082, complete in this genome)
1. Acetyl-CoA => Malonyl-CoA. ATP + Acetyl-CoA + HCO3- <=> ADP + Orthophosphate + Malonyl-CoA (R00742, EC 6.4.1.2). Catalysed by acetyl-CoA carboxylase, biotin carboxylase subunit: accC (DKK66_03975), DKK66_15310; acetyl-CoA carboxylase carboxyl transferase subunit alpha: DKK66_00015; acetyl-CoA carboxylase carboxyl transferase subunit beta: DKK66_14370; acetyl-CoA carboxylase biotin carboxyl carrier protein: DKK66_03970, DKK66_15315.
2. Malonyl-CoA => Malonyl-[acyl-carrier protein]. Malonyl-CoA + Acyl-carrier protein <=> CoA + Malonyl-[acyl-carrier protein] (R01626, EC 2.3.1.39). Catalysed by [acyl-carrier-protein] S-malonyltransferase: fabD (DKK66_12775).
3. From the substrate of step 1: Acetyl-CoA => Acetyl-[acyl-carrier protein]. Reaction R01624. No gene is listed for this step.
4. Acetyl-[acyl-carrier protein] + Malonyl-[acyl-carrier protein] => Acetoacetyl-[acp]. Reaction R04355 (DKK66_12285, DKK66_02920, DKK66_12310, fabF), as in step 1 of module M00083.
Alternative to steps 3-4: Acetyl-CoA + Malonyl-[acyl-carrier protein] => Acetoacetyl-[acp]. Acetyl-CoA + Malonyl-[acyl-carrier protein] <=> Acetoacetyl-[acp] + CoA + CO2 (R10707, EC 2.3.1.180). Catalysed by 3-oxoacyl-[acyl-carrier-protein] synthase III: DKK66_12770.

## beta-Oxidation (module M00087, partly present)
1. Palmitoyl-CoA => trans-Hexadec-2-enoyl-CoA. Palmitoyl-CoA + FAD <=> trans-Hexadec-2-enoyl-CoA + FADH2 (R01279, EC 1.3.99.-). Catalysed by acyl-CoA dehydrogenase: fadE (DKK66_00105).
2. trans-Hexadec-2-enoyl-CoA <=> (S)-3-Hydroxyhexadecanoyl-CoA. Reaction R04738. No gene is listed for this step.
3. (S)-3-Hydroxyhexadecanoyl-CoA <=> 3-Oxopalmitoyl-CoA. (S)-3-Hydroxyhexadecanoyl-CoA + NAD+ <=> 3-Oxopalmitoyl-CoA + NADH + H+ (R04737, EC 1.1.1.35). Catalysed by 3-hydroxyacyl-CoA dehydrogenase: DKK66_00090.
4. 3-Oxopalmitoyl-CoA <=> Tetradecanoyl-CoA + Acetyl-CoA. Tetradecanoyl-CoA + Acetyl-CoA <=> CoA + 3-Oxopalmitoyl-CoA (R03991, EC 2.3.1.16). Catalysed by acetyl-CoA acyltransferase: DKK66_00085.
5. Tetradecanoyl-CoA => trans-Tetradec-2-enoyl-CoA. Tetradecanoyl-CoA + FAD <=> trans-Tetradec-2-enoyl-CoA + FADH2 (R03990, EC 1.3.99.-). Catalysed by acyl-CoA dehydrogenase: fadE.
6. trans-Tetradec-2-enoyl-CoA <=> (S)-3-Hydroxytetradecanoyl-CoA. Reaction R04740. No gene is listed for this step.
7. (S)-3-Hydroxytetradecanoyl-CoA <=> 3-Oxotetradecanoyl-CoA. (S)-3-Hydroxytetradecanoyl-CoA + NAD+ <=> 3-Oxotetradecanoyl-CoA + NADH (R04739, EC 1.1.1.35). Catalysed by 3-hydroxyacyl-CoA dehydrogenase: DKK66_00090.
8. 3-Oxotetradecanoyl-CoA <=> Lauroyl-CoA + Acetyl-CoA. Lauroyl-CoA + Acetyl-CoA <=> CoA + 3-Oxotetradecanoyl-CoA (R03858, EC 2.3.1.16). Catalysed by acetyl-CoA acyltransferase: DKK66_00085.
9. Lauroyl-CoA => 2-trans-Dodecenoyl-CoA. Lauroyl-CoA + FAD <=> 2-trans-Dodecenoyl-CoA + FADH2 (R03857, EC 1.3.99.-). Catalysed by acyl-CoA dehydrogenase: fadE.
10. 2-trans-Dodecenoyl-CoA <=> (S)-3-Hydroxydodecanoyl-CoA. Reaction R04170. No gene is listed for this step.
11. (S)-3-Hydroxydodecanoyl-CoA <=> 3-Oxododecanoyl-CoA. (S)-3-Hydroxydodecanoyl-CoA + NAD+ <=> 3-Oxododecanoyl-CoA + NADH + H+ (R04741, EC 1.1.1.35). Catalysed by 3-hydroxyacyl-CoA dehydrogenase: DKK66_00090.
12. 3-Oxododecanoyl-CoA <=> Decanoyl-CoA + Acetyl-CoA. Decanoyl-CoA + Acetyl-CoA <=> CoA + 3-Oxododecanoyl-CoA (R04742, EC 2.3.1.16). Catalysed by acetyl-CoA acyltransferase: DKK66_00085.
13. Decanoyl-CoA => trans-Dec-2-enoyl-CoA. Decanoyl-CoA + FAD <=> trans-Dec-2-enoyl-CoA + FADH2 (R04754, EC 1.3.99.-). Catalysed by acyl-CoA dehydrogenase: fadE.
14. trans-Dec-2-enoyl-CoA <=> (S)-Hydroxydecanoyl-CoA. Reaction R04744. No gene is listed for this step.
15. (S)-Hydroxydecanoyl-CoA <=> 3-Oxodecanoyl-CoA. (S)-Hydroxydecanoyl-CoA + NAD+ <=> 3-Oxodecanoyl-CoA + NADH + H+ (R04743, EC 1.1.1.35). Catalysed by 3-hydroxyacyl-CoA dehydrogenase: DKK66_00090.
16. 3-Oxodecanoyl-CoA <=> Octanoyl-CoA + Acetyl-CoA. Octanoyl-CoA + Acetyl-CoA <=> CoA + 3-Oxodecanoyl-CoA (R03778, EC 2.3.1.16). Catalysed by acetyl-CoA acyltransferase: DKK66_00085.
17. Octanoyl-CoA => trans-Oct-2-enoyl-CoA. Octanoyl-CoA + FAD <=> trans-Oct-2-enoyl-CoA + FADH2 (R03777, EC 1.3.99.-). Catalysed by acyl-CoA dehydrogenase: fadE.
18. trans-Oct-2-enoyl-CoA <=> (S)-3-Hydroxyoctanoyl-CoA. Reaction R04746. No gene is listed for this step.
19. (S)-3-Hydroxyoctanoyl-CoA <=> 3-Oxooctanoyl-CoA. (S)-3-Hydroxyoctanoyl-CoA + NAD+ <=> 3-Oxooctanoyl-CoA + NADH + H+ (R04745, EC 1.1.1.35). Catalysed by 3-hydroxyacyl-CoA dehydrogenase: DKK66_00090.
20. 3-Oxooctanoyl-CoA <=> Hexanoyl-CoA + Acetyl-CoA. Hexanoyl-CoA + Acetyl-CoA <=> CoA + 3-Oxooctanoyl-CoA (R04747, EC 2.3.1.16). Catalysed by acetyl-CoA acyltransferase: DKK66_00085.
21. Hexanoyl-CoA => trans-Hex-2-enoyl-CoA. Hexanoyl-CoA + FAD <=> trans-Hex-2-enoyl-CoA + FADH2 (R04751, EC 1.3.99.-). Catalysed by acyl-CoA dehydrogenase: fadE.
22. trans-Hex-2-enoyl-CoA <=> (S)-Hydroxyhexanoyl-CoA. Reaction R04749. No gene is listed for this step.
23. (S)-Hydroxyhexanoyl-CoA <=> 3-Oxohexanoyl-CoA. (S)-Hydroxyhexanoyl-CoA + NAD+ <=> 3-Oxohexanoyl-CoA + NADH + H+ (R04748, EC 1.1.1.35). Catalysed by 3-hydroxyacyl-CoA dehydrogenase: DKK66_00090.
24. 3-Oxohexanoyl-CoA <=> Butanoyl-CoA + Acetyl-CoA. Acetyl-CoA + Butanoyl-CoA <=> CoA + 3-Oxohexanoyl-CoA (R01177, EC 2.3.1.16, 2.3.1.9). Catalysed by acetyl-CoA C-acetyltransferase: DKK66_00305, DKK66_13935, DKK66_14275; acetyl-CoA acyltransferase: DKK66_00085.
25. Butanoyl-CoA <=> Crotonoyl-CoA. Butanoyl-CoA + FAD <=> FADH2 + Crotonoyl-CoA (R01175, EC 1.3.99.-). Catalysed by acyl-CoA dehydrogenase: fadE.
26. Crotonoyl-CoA <=> (S)-3-Hydroxybutanoyl-CoA. Reaction R03026. No gene is listed for this step.
27. (S)-3-Hydroxybutanoyl-CoA <=> Acetoacetyl-CoA. (S)-3-Hydroxybutanoyl-CoA + NAD+ <=> Acetoacetyl-CoA + NADH + H+ (R01975, EC 1.1.1.35). Catalysed by 3-hydroxyacyl-CoA dehydrogenase: DKK66_00090.
28. Acetoacetyl-CoA <=> Acetyl-CoA. 2 Acetyl-CoA <=> CoA + Acetoacetyl-CoA (R00238, EC 2.3.1.16, 2.3.1.9). Catalysed by acetyl-CoA C-acetyltransferase: DKK66_00305, DKK66_13935, DKK66_14275; acetyl-CoA acyltransferase: DKK66_00085.

## Further reactions
Hexadecanoic acid => Palmitoyl-CoA. ATP + Hexadecanoic acid + CoA <=> AMP + Palmitoyl-CoA + Diphosphate (R01280, EC 6.2.1.3). Catalysed by long-chain-fatty-acid---CoA ligase: DKK66_10080, DKK66_13800.
Hexadecanoyl-[acp] => 3-Oxostearoyl-[acp]. Hexadecanoyl-[acp] + Malonyl-[acyl-carrier protein] <=> 3-Oxostearoyl-[acp] + Acyl-carrier protein + CO2 (R07762, EC 2.3.1.179, 2.3.1.41). Catalysed by 3-oxoacyl-[acyl-carrier-protein] synthase I: DKK66_12285; 3-oxoacyl-[acyl-carrier-protein] synthase II: DKK66_02920, DKK66_12310, fabF.
3-Oxostearoyl-[acp] => (3R)-3-Hydroxyoctadecanoyl-[acyl-carrier protein]. 3-Oxostearoyl-[acp] + NADPH + H+ <=> (3R)-3-Hydroxyoctadecanoyl-[acyl-carrier protein] + NADP+ (R07763, EC 1.1.1.100). Catalysed by 3-oxoacyl-[acyl-carrier protein] reductase: DKK66_02050, DKK66_11740, DKK66_12300, fabG, DKK66_16980.
(3R)-3-Hydroxyoctadecanoyl-[acyl-carrier protein] => (2E)-Octadecenoyl-[acp]. (3R)-3-Hydroxyoctadecanoyl-[acyl-carrier protein] <=> (2E)-Octadecenoyl-[acp] + H2O (R07764, EC 2.3.1.-, 4.2.1.-). Catalysed by 3-hydroxyacyl-[acyl-carrier-protein] dehydratase: DKK66_12255, DKK66_12305, fabZ.
(2E)-Octadecenoyl-[acp] => Octadecanoyl-[acyl-carrier protein]. (2E)-Octadecenoyl-[acp] + NADH + H+ <=> Octadecanoyl-[acyl-carrier protein] + NAD+ (R07765, EC 1.3.1.9). Catalysed by enoyl-[acyl-carrier protein] reductase I: DKK66_02040, DKK66_11130.
Links Stearoyl-CoA and Oleoyl-CoA. Stearoyl-CoA + 2 Ferrocytochrome b5 + Oxygen + 2 H+ <=> Oleoyl-CoA + 2 Ferricytochrome b5 + 2 H2O (R02222, EC 1.14.19.1). Catalysed by stearoyl-CoA desaturase (Delta-9 desaturase): DKK66_14525.

## Modules complete in this genome
beta-Oxidation, acyl-CoA synthesis (M00086)
Fatty acid biosynthesis, initiation (M00082)
Fatty acid biosynthesis, elongation (M00083)
